Fischerella-sp-NIES-3754 (paromita98/RECONSTRUCTION-OF-GENOME-SCALE-METABOLIC-MODEL): L-methionine degradation III
Organism: an organism or community that the file does not name
18 reactions and 2 genes.

reaction | equation | compartment | EC | gene rule | PMID
rxn00011_c0: pyruvate:thiamin diphosphate acetaldehydetransferase (decarboxylating) | H+ + Pyruvate + TPP -> CO2 + 2-Hydroxyethyl-ThPP | cytosol | 2.2.1.6, 4.1.3.18 | NZ_AP017305_1_107637_106045 or NZ_AP017305_1_3152831_3154573 | -
rxn00543_c0: Ethanol:NAD+ oxidoreductase | NAD + Ethanol <-> H+ + NADH + Acetaldehyde | cytosol | 1.1.1.1 | - | -
rxn00763_c0: Glycerol:NAD+ oxidoreductase | NAD + Glycerol <-> H+ + NADH + D-Glyceraldehyde | cytosol | 1.1.1.1 | - | -
rxn01530_c0: Retinol:NAD+ oxidoreductase | NAD + Retinol <-> H+ + NADH + Retinal | cytosol | 1.1.1.1 | - | -
rxn01710_c0: Propane-1,3-diol:NAD+ 1-oxidoreductase | H+ + NADH + Propanal <-> NAD + Optal | cytosol | 1.1.1.1 | - | -
rxn01902_c0: Phenylethylalcohol:NAD+ oxidoreductase | NAD + 2-phenylethanol <-> H+ + NADH + alpha-Tolualdehyde | cytosol | 1.1.1.1 | - | -
rxn02996_c0: 4-Hydroxyphenylethanol:NAD+ oxidoreductase | NAD + Tyrosol <-> H+ + NADH + 4-Hydroxyphenylacetaldehyde | cytosol | 1.1.1.1 | - | -
rxn03282_c0: rxn03282 | NAD + 5beta-Cholestane-3alpha,7alpha,26-triol <-> H+ + NADH + 3alpha,7alpha-Dihydroxy-5beta-cholestan-26-al | cytosol | 1.1.1.1 | - | -
rxn03333_c0: 3,4-Dihydroxyphenylethyleneglycol:NAD+ oxidoreductase | NAD + 3,4-Dihydroxyphenylethyleneglycol <-> H+ + NADH + 3,4-Dihydroxymandelaldehyde | cytosol | 1.1.1.1 | - | -
rxn03955_c0: 3-Methylbutanol:NAD(P) oxidoreductase | NAD + Isoamyl alcohol <-> H+ + NADH + 3-Methylbutanal | cytosol | 1.1.1.1 | - | -
rxn04726_c0: 1-hydroxymethylnaphthalene:NAD+ oxidoreductase | NAD + 1-Naphthalenemethanol <-> H+ + NADH + 1-Naphthaldehyde | cytosol | 1.1.1.1 | - | -
rxn04736_c0: (2-naphthyl)methanol:NAD+ oxidoreductase | NAD + (2-Naphthyl)methanol <-> H+ + NADH + 2-Naphthaldehyde | cytosol | 1.1.1.1 | - | -
rxn04908_c0: Trichloroethanol:NAD+ oxidoreductase | H+ + NADH + Chloral hydrate -> H2O + NAD + Trichloroethanol | cytosol | 1.1.1.1 | - | -
rxn11809_c0: alcophosphamide:NAD+ oxidoreductase | H+ + NADH + Aldophosphamide <-> NAD + Alcophosphamide | cytosol | 1.1.1.1 | - | -
rxn11834_c0: 2-phenyl-1,3-propanediol monocarbamate:NAD+ oxidoreductase | NAD + 2-Phenyl-1,3-propanediol monocarbamate <-> H+ + NADH + 3-Carbamoyl-2-phenylpropionaldehyde | cytosol | 1.1.1.1 | - | -
rxn11838_c0: 4-hydroxy-5-phenyltetrahydro-1,3-oxazin-2-one:NAD+ oxidoreductase | NAD + 4-Hydroxy-5-phenyltetrahydro-1,3-oxazin-2-one <-> H+ + NADH + 5-Phenyl-1,3-oxazinane-2,4-dione | cytosol | 1.1.1.1 | - | -
rxn14054_c0: trans-3-Chloro-2-propene-1-ol:NAD+ oxidoreductase | NAD + trans-3-Chloro-2-propene-1-ol <-> H+ + NADH + 3-Chloroallyl aldehyde | cytosol | 1.1.1.1 | - | -
rxn14089_c0: cis-3-Chloro-2-propene-1-ol:NAD+ oxidoreductase | NAD + cis-3-Chloro-2-propene-1-ol <-> H+ + NADH + cis-3-Chloroallyl aldehyde | cytosol | 1.1.1.1 | - | -